Genome-scale model of Yarrowia lipolytica W29 (yhong075-sketch/iyali26_gem): Steroid biosynthesis
Organism: Yarrowia lipolytica
41 reactions and 21 genes.

1. acyl-CoA:sterol acyltransferase (oleoyl-CoA:episterol), ER membrane (R103), EC 2.3.1.26
   oleoyl-CoA + episterol ⇌ CoA + episteryl oleate  (endosomal membrane)
   Genes: YALI1_F09747g [YALI1F09747g]

2. acyl-CoA:sterol acyltransferase (oleoyl-CoA:ergosterol), ER membrane (R104), EC 2.3.1.26
   oleoyl-CoA + ergosterol ⇌ CoA + ergosteryl oleate  (endosomal membrane)
   Genes: YALI1_F09747g [YALI1F09747g]

3. acyl-CoA:sterol acyltransferase (oleoyl-CoA:fecosterol), ER membrane (R105), EC 2.3.1.26
   oleoyl-CoA + fecosterol ⇌ CoA + fecosteryl oleate  (endosomal membrane)
   Genes: YALI1_F09747g [YALI1F09747g]

4. acyl-CoA:sterol acyltransferase (oleoyl-CoA:lanosterol), ER membrane (R106), EC 2.3.1.26
   oleoyl-CoA + lanosterol ⇌ CoA + lanosteryl oleate  (endosomal membrane)
   Genes: YALI1_F09747g [YALI1F09747g]

5. acyl-CoA:sterol acyltransferase (oleoyl-CoA:zymosterol), ER membrane (R107), EC 2.3.1.26
   oleoyl-CoA + zymosterol ⇌ CoA + zymosteryl oleate  (endosomal membrane)
   Genes: YALI1_F09747g [YALI1F09747g]

6. acyl-CoA:sterol acyltransferase (palmitoleoyl-CoA:episterol), ER membrane (R108), EC 2.3.1.26
   episterol + palmitoleoyl-CoA ⇌ CoA + episteryl palmitoleate  (endosomal membrane)
   Genes: YALI1_F09747g [YALI1F09747g]

7. acyl-CoA:sterol acyltransferase (palmitoleoyl-CoA:ergosterol), ER membrane (R109), EC 2.3.1.26
   ergosterol + palmitoleoyl-CoA ⇌ CoA + ergosteryl palmitoleate  (endosomal membrane)
   Genes: YALI1_F09747g [YALI1F09747g]

8. acyl-CoA:sterol acyltransferase (palmitoleoyl-CoA:fecosterol), ER membrane (R110), EC 2.3.1.26
   fecosterol + palmitoleoyl-CoA ⇌ CoA + fecosteryl palmitoleate  (endosomal membrane)
   Genes: YALI1_F09747g [YALI1F09747g]

9. acyl-CoA:sterol acyltransferase (palmitoleoyl-CoA:lanosterol), ER membrane (R111), EC 2.3.1.26
   lanosterol + palmitoleoyl-CoA ⇌ CoA + lanosteryl palmitoleate  (endosomal membrane)
   Genes: YALI1_F09747g [YALI1F09747g]

10. acyl-CoA:sterol acyltransferase (palmitoleoyl-CoA:zymosterol), ER membrane (R112), EC 2.3.1.26
   zymosterol + palmitoleoyl-CoA ⇌ CoA + zymosteryl palmitoleate  (endosomal membrane)
   Genes: YALI1_F09747g [YALI1F09747g]

11. C-s24 sterol reductase (R188), EC 1.3.1.71
   H+_p+1 + NADPH + ergosta-5,7,22,24(28)-tetraen-3beta-ol → NADP(+)_C21H28N7O17P3 + ergosterol  (endoplasmic reticulum)
   Genes: YALI1_D24361g [YALI1D24361g]

12. lanosterol synthase (R519), EC 5.4.99.7, 5.4.99.-
   (S)-2,3-epoxysqualene → lanosterol  (cytoplasm)
   Genes: YALI1_F06787g [YALI1F06787g]

13. cytochrome P450 lanosterol 14-alpha-demethylase (NADP) (R251), EC 1.14.13.70, 1.14.14.154, 1.6.2.2, 1.6.2.4
   3 H+_p+1 + 3 NADPH + 3 oxygen + lanosterol → 4 H2O + formate + 3 NADP(+)_C21H28N7O17P3 + 4,4-dimethyl-5alpha-cholesta-8,14,24-trien-3beta-ol  (cytoplasm)
   Genes: YALI1_D05474g [YALI1D05474g] and YALI1_B07094g [YALI1B07094g] and (COBRAProtein214 [YALI1D14199g] or COBRAProtein213 [YALI1D06380g]) and YALI1_D15063g [YALI1D15063g]

14. C-14 sterol reductase (R176), EC 1.3.1.70
   H+_p+1 + NADPH + 4,4-dimethyl-5alpha-cholesta-8,14,24-trien-3beta-ol → NADP(+)_C21H28N7O17P3 + 14-demethyllanosterol  (cytoplasm)
   Genes: COBRAProtein211 [YALI1B30181g]

15. C-4 sterol methyl oxidase (4,4-dimethylzymosterol) (R185), EC 1.14.13.72
   3 H+_p+1 + 3 NADPH + 3 oxygen + 14-demethyllanosterol → 4 H2O + 3 NADP(+)_C21H28N7O17P3 + 4beta-methylzymosterol-4alpha-carboxylic acid  (cytoplasm)
   Genes: YALI1_F14958g [YALI1F14958g]

16. C-3 sterol dehydrogenase (4-methylzymosterol) (R179), EC 1.1.1.170
   NADP(+)_C21H28N7O17P3 + 4beta-methylzymosterol-4alpha-carboxylic acid → H+_p+1 + NADPH + CO2 + 3-dehydro-4-methylzymosterol  (cytoplasm)
   Genes: YALI1_C30514g [YALI1C30514g]

17. C-22 sterol desaturase (NADP) (R177), EC 1.14.19.41, 1.6.2.2
   H+_p+1 + NADPH + oxygen + ergosta-5,7,24(28)-trien-3beta-ol → 2 H2O + NADP(+)_C21H28N7O17P3 + ergosta-5,7,22,24(28)-tetraen-3beta-ol  (cytoplasm)
   Genes: (COBRAProtein214 [YALI1D14199g] or COBRAProtein213 [YALI1D06380g]) and YALI1_A18344g [YALI1A18344g] and YALI1_D15063g [YALI1D15063g]

18. C-3 sterol dehydrogenase (R178), EC 1.1.1.170
   NADP(+)_C21H28N7O17P3 + zymosterol intermediate 1c → H+_p+1 + NADPH + CO2 + zymosterol intermediate 2  (cytoplasm)
   Genes: YALI1_C30514g [YALI1C30514g]

19. C-3 sterol keto reductase (4-methylzymosterol) (R180), EC 1.1.1.270
   H+_p+1 + NADPH + 3-dehydro-4-methylzymosterol → NADP(+)_C21H28N7O17P3 + 4alpha-methylzymosterol  (cytoplasm)
   Genes: COBRAProtein217 [YALI1B22820g]

20. C-4 methyl sterol oxidase (R182), EC 1.14.13.72
   H+_p+1 + NADPH + oxygen + 4alpha-methylzymosterol → H2O + NADP(+)_C21H28N7O17P3 + zymosterol intermediate 1a  (cytoplasm)
   Genes: YALI1_F14958g [YALI1F14958g]

21. C-4 methyl sterol oxidase (R183), EC 1.14.13.72
   H+_p+1 + NADPH + oxygen + zymosterol intermediate 1a → 2 H2O + NADP(+)_C21H28N7O17P3 + zymosterol intermediate 1b  (cytoplasm)
   Genes: YALI1_F14958g [YALI1F14958g]

22. C-4 methyl sterol oxidase (R184), EC 1.14.13.72
   H+_p+1 + NADPH + oxygen + zymosterol intermediate 1b → H2O + NADP(+)_C21H28N7O17P3 + zymosterol intermediate 1c  (cytoplasm)
   Genes: YALI1_F14958g [YALI1F14958g]

23. C-3 sterol keto reductase (zymosterol) (R181), EC 1.1.1.270
   H+_p+1 + NADPH + zymosterol intermediate 2 → NADP(+)_C21H28N7O17P3 + zymosterol  (cytoplasm)
   Genes: COBRAProtein217 [YALI1B22820g]

24. S-adenosyl-methionine delta-24-sterol-c-methyltransferase (R716), EC 2.1.1.41
   S-adenosyl-L-methionine + zymosterol → S-adenosyl-L-homocysteine + fecosterol + H+_p+1  (cytoplasm)
   Genes: COBRAProtein613 [YALI1F12138g]

25. C-5 sterol desaturase (R186), EC 1.14.21.6
   H+_p+1 + NADPH + oxygen + episterol → 2 H2O + NADP(+)_C21H28N7O17P3 + ergosta-5,7,24(28)-trien-3beta-ol  (cytoplasm)
   Genes: YALI1_D26496g [YALI1D26496g]

26. squalene synthase (R739), EC 2.5.1.21
   7 H+_p+1 + NADPH + 2 farnesyl diphosphate → NADP(+)_C21H28N7O17P3 + 2 diphosphate + squalene  (cytoplasm)
   Genes: COBRAProtein627 [YALI1A09939g]

27. C-8 sterol isomerase (R187), EC 5.-.-.-
   fecosterol → episterol  (cytoplasm)
   Genes: YALI1_B22375g [YALI1B22375g] or YALI1_E38034g [YALI1E38034g]

28. squalene epoxidase (NAD) (R737), EC 1.14.13.132, 1.14.14.17, 1.6.2.2
   oxygen + NADH + squalene → H2O + (S)-2,3-epoxysqualene + NAD  (endoplasmic reticulum)
   Genes: YALI1_E18961g [YALI1E18961g] and (COBRAProtein214 [YALI1D14199g] or COBRAProtein213 [YALI1D06380g]) and YALI1_D15063g [YALI1D15063g]

29. squalene epoxidase (NADP) (R738), EC 1.14.13.132, 1.14.14.17
   H+_p+1 + NADPH + oxygen + squalene → NADP(+)_C21H28N7O17P3 + H2O + (S)-2,3-epoxysqualene  (endoplasmic reticulum)
   Genes: YALI1_E18961g [YALI1E18961g]

30. ergosteryl ester hydrolase (16:1), lipid particle (R1557)
   ergosteryl palmitoleate + H2O → ergosterol + palmitoleate  (lipid particle)
   Genes: YALI1_E37982g [YALI1E37982g] or COBRAProtein895 [YALI1E00907g]

31. ergosteryl ester hydrolase (18:1), lipid particle (R1558)
   H2O + ergosteryl oleate → ergosterol + oleate  (lipid particle)
   Genes: YALI1_E37982g [YALI1E37982g] or COBRAProtein895 [YALI1E00907g]

32. episteryl ester hydrolase (16:1), lipid particle (R1559)
   H2O + episteryl palmitoleate → palmitoleate + episterol  (lipid particle)
   Genes: COBRAProtein895 [YALI1E00907g]

33. episteryl ester hydrolase (18:1), lipid particle (R1560)
   H2O + episteryl oleate → oleate + episterol  (lipid particle)
   Genes: COBRAProtein895 [YALI1E00907g]

34. fecosteryl ester hydrolase (16:1), lipid particle (R1561)
   H2O + fecosteryl palmitoleate → palmitoleate + fecosterol  (lipid particle)
   Genes: COBRAProtein895 [YALI1E00907g]

35. fecosteryl ester hydrolase (18:1), lipid particle (R1562)
   H2O + fecosteryl oleate → oleate + fecosterol  (lipid particle)
   Genes: COBRAProtein895 [YALI1E00907g]

36. lanosteryl ester hydrolase (16:1), lipid particle (R1563)
   H2O + lanosteryl palmitoleate → palmitoleate + lanosterol  (lipid particle)
   Genes: COBRAProtein895 [YALI1E00907g]

37. lanosteryl ester hydrolase (18:1), lipid particle (R1564)
   H2O + lanosteryl oleate → oleate + lanosterol  (lipid particle)
   Genes: COBRAProtein895 [YALI1E00907g]

38. zymosteryl ester hydrolase (16:1), lipid particle (R1565)
   H2O + zymosteryl palmitoleate → palmitoleate + zymosterol  (lipid particle)
   Genes: COBRAProtein895 [YALI1E00907g]

39. zymosteryl ester hydrolase (18:1), lipid particle (R1566)
   H2O + zymosteryl oleate → oleate + zymosterol  (lipid particle)
   Genes: COBRAProtein895 [YALI1E00907g]

40. zymosteryl ester hydrolase (16:1), cell envelope (R1567)
   H2O + zymosteryl palmitoleate → zymosterol + palmitoleate  (endosome)
   Genes: COBRAProtein895 [YALI1E00907g]

41. zymosteryl ester hydrolase (18:1), cell envelope (R1568)
   H2O + zymosteryl oleate → zymosterol + oleate  (endosome)
   Genes: COBRAProtein895 [YALI1E00907g]